A KEGG organism pathway
Organism: Coxiella endosymbiont of Amblyomma americanum (Prokaryotes > Bacteria > other Gammaproteobacteria > Coxiella) (part 1 of 3)
The steps and any description are KEGG's general ones. This genome's genes are matched to them by orthology.

Reaction sequence 1:
1) Acetyl-[acyl-carrier protein] + Malonyl-[acyl-carrier protein] <=> Acetoacetyl-[acp]. Acetyl-[acyl-carrier protein] + Malonyl-[acyl-carrier protein] <=> Acetoacetyl-[acp] + CO2 + Acyl-carrier protein (R04355, EC 2.3.1.179). Catalysed by 3-oxoacyl-[acyl-carrier-protein] synthase II: Z664_02970.
2) Acetoacetyl-[acp] <=> (3R)-3-Hydroxybutanoyl-[acyl-carrier protein]. (3R)-3-Hydroxybutanoyl-[acyl-carrier protein] + NADP+ <=> Acetoacetyl-[acp] + NADPH + H+ (R04533, EC 1.1.1.100). Catalysed by 3-oxoacyl-[acyl-carrier protein] reductase: fabG (Z664_02960).
3) (3R)-3-Hydroxybutanoyl-[acyl-carrier protein] <=> But-2-enoyl-[acyl-carrier protein]. (3R)-3-Hydroxybutanoyl-[acyl-carrier protein] <=> But-2-enoyl-[acyl-carrier protein] + H2O (R04428, EC 4.2.1.59). Catalysed by 3-hydroxyacyl-[acyl-carrier-protein] dehydratase: Z664_00920.
4) But-2-enoyl-[acyl-carrier protein] <=> Butyryl-[acp]. Butyryl-[acp] + NAD+ <=> But-2-enoyl-[acyl-carrier protein] + NADH + H+ (R04429, EC 1.3.1.9). Catalysed by enoyl-[acyl-carrier protein] reductase / trans-2-enoyl-CoA reductase (NAD+): Z664_01750.
5) Butyryl-[acp] + Malonyl-[acyl-carrier protein] <=> 3-Oxohexanoyl-[acp]. Butyryl-[acp] + Malonyl-[acyl-carrier protein] <=> 3-Oxohexanoyl-[acp] + CO2 + Acyl-carrier protein (R04952, EC 2.3.1.179). Catalysed by 3-oxoacyl-[acyl-carrier-protein] synthase II: Z664_02970.
6) 3-Oxohexanoyl-[acp] <=> (3R)-3-Hydroxyhexanoyl-[acyl-carrier protein]. (3R)-3-Hydroxyhexanoyl-[acyl-carrier protein] + NADP+ <=> 3-Oxohexanoyl-[acp] + NADPH + H+ (R04953, EC 1.1.1.100). Catalysed by 3-oxoacyl-[acyl-carrier protein] reductase: fabG.
7) (3R)-3-Hydroxyhexanoyl-[acyl-carrier protein] <=> trans-Hex-2-enoyl-[acp]. (3R)-3-Hydroxyhexanoyl-[acyl-carrier protein] <=> trans-Hex-2-enoyl-[acp] + H2O (R04954, EC 4.2.1.59). Catalysed by 3-hydroxyacyl-[acyl-carrier-protein] dehydratase: Z664_00920.
8) trans-Hex-2-enoyl-[acp] <=> Hexanoyl-[acp]. Hexanoyl-[acp] + NAD+ <=> trans-Hex-2-enoyl-[acp] + NADH + H+ (R04955, EC 1.3.1.9). Catalysed by enoyl-[acyl-carrier protein] reductase / trans-2-enoyl-CoA reductase (NAD+): Z664_01750.
9) Hexanoyl-[acp] + Malonyl-[acyl-carrier protein] <=> 3-Oxooctanoyl-[acp]. Hexanoyl-[acp] + Malonyl-[acyl-carrier protein] <=> 3-Oxooctanoyl-[acp] + CO2 + Acyl-carrier protein (R04957, EC 2.3.1.179). Catalysed by 3-oxoacyl-[acyl-carrier-protein] synthase II: Z664_02970.
10) 3-Oxooctanoyl-[acp] <=> (3R)-3-Hydroxyoctanoyl-[acyl-carrier protein]. (3R)-3-Hydroxyoctanoyl-[acyl-carrier protein] + NADP+ <=> 3-Oxooctanoyl-[acp] + NADPH + H+ (R04536, EC 1.1.1.100). Catalysed by 3-oxoacyl-[acyl-carrier protein] reductase: fabG.
11) (3R)-3-Hydroxyoctanoyl-[acyl-carrier protein] <=> trans-Oct-2-enoyl-[acp]. (3R)-3-Hydroxyoctanoyl-[acyl-carrier protein] <=> trans-Oct-2-enoyl-[acp] + H2O (R04537, EC 4.2.1.59). Catalysed by 3-hydroxyacyl-[acyl-carrier-protein] dehydratase: Z664_00920.
12) trans-Oct-2-enoyl-[acp] <=> Octanoyl-[acp]. Octanoyl-[acp] + NAD+ <=> trans-Oct-2-enoyl-[acp] + NADH + H+ (R04958, EC 1.3.1.9). Catalysed by enoyl-[acyl-carrier protein] reductase / trans-2-enoyl-CoA reductase (NAD+): Z664_01750.
13) Octanoyl-[acp] + Malonyl-[acyl-carrier protein] <=> 3-Oxodecanoyl-[acp]. Octanoyl-[acp] + Malonyl-[acyl-carrier protein] <=> 3-Oxodecanoyl-[acp] + CO2 + Acyl-carrier protein (R04960, EC 2.3.1.179). Catalysed by 3-oxoacyl-[acyl-carrier-protein] synthase II: Z664_02970.
14) 3-Oxodecanoyl-[acp] <=> (3R)-3-Hydroxydecanoyl-[acyl-carrier protein]. (3R)-3-Hydroxydecanoyl-[acyl-carrier protein] + NADP+ <=> 3-Oxodecanoyl-[acp] + NADPH (R04534, EC 1.1.1.100). Catalysed by 3-oxoacyl-[acyl-carrier protein] reductase: fabG.
15) (3R)-3-Hydroxydecanoyl-[acyl-carrier protein] <=> trans-Dec-2-enoyl-[acp]. (3R)-3-Hydroxydecanoyl-[acyl-carrier protein] <=> trans-Dec-2-enoyl-[acp] + H2O (R04535, EC 4.2.1.59). Catalysed by 3-hydroxyacyl-[acyl-carrier-protein] dehydratase: Z664_00920.
16) trans-Dec-2-enoyl-[acp] <=> Decanoyl-[acp]. Decanoyl-[acp] + NAD+ <=> trans-Dec-2-enoyl-[acp] + NADH + H+ (R04961, EC 1.3.1.9). Catalysed by enoyl-[acyl-carrier protein] reductase / trans-2-enoyl-CoA reductase (NAD+): Z664_01750.
17) Decanoyl-[acp] + Malonyl-[acyl-carrier protein] <=> 3-Oxododecanoyl-[acp]. Decanoyl-[acp] + Malonyl-[acyl-carrier protein] <=> 3-Oxododecanoyl-[acp] + CO2 + Acyl-carrier protein (R04963, EC 2.3.1.179). Catalysed by 3-oxoacyl-[acyl-carrier-protein] synthase II: Z664_02970.
18) 3-Oxododecanoyl-[acp] <=> (3R)-3-Hydroxydodecanoyl-[acyl-carrier protein]. (3R)-3-Hydroxydodecanoyl-[acyl-carrier protein] + NADP+ <=> 3-Oxododecanoyl-[acp] + NADPH + H+ (R04964, EC 1.1.1.100). Catalysed by 3-oxoacyl-[acyl-carrier protein] reductase: fabG.
19) (3R)-3-Hydroxydodecanoyl-[acyl-carrier protein] <=> trans-Dodec-2-enoyl-[acp]. (3R)-3-Hydroxydodecanoyl-[acyl-carrier protein] <=> trans-Dodec-2-enoyl-[acp] + H2O (R04965, EC 4.2.1.59). Catalysed by 3-hydroxyacyl-[acyl-carrier-protein] dehydratase: Z664_00920.
20) trans-Dodec-2-enoyl-[acp] <=> Dodecanoyl-[acyl-carrier protein]. Dodecanoyl-[acyl-carrier protein] + NAD+ <=> trans-Dodec-2-enoyl-[acp] + NADH + H+ (R04724, EC 1.3.1.9). Catalysed by enoyl-[acyl-carrier protein] reductase / trans-2-enoyl-CoA reductase (NAD+): Z664_01750.
21) Dodecanoyl-[acyl-carrier protein] + Malonyl-[acyl-carrier protein] <=> 3-Oxotetradecanoyl-[acp]. Dodecanoyl-[acyl-carrier protein] + Malonyl-[acyl-carrier protein] <=> 3-Oxotetradecanoyl-[acp] + CO2 + Acyl-carrier protein (R04726, EC 2.3.1.179). Catalysed by 3-oxoacyl-[acyl-carrier-protein] synthase II: Z664_02970.
22) 3-Oxotetradecanoyl-[acp] <=> (3R)-3-Hydroxytetradecanoyl-[acyl-carrier protein]. (3R)-3-Hydroxytetradecanoyl-[acyl-carrier protein] + NADP+ <=> 3-Oxotetradecanoyl-[acp] + NADPH + H+ (R04566, EC 1.1.1.100). Catalysed by 3-oxoacyl-[acyl-carrier protein] reductase: fabG.
23) (3R)-3-Hydroxytetradecanoyl-[acyl-carrier protein] <=> trans-Tetradec-2-enoyl-[acp]. (3R)-3-Hydroxytetradecanoyl-[acyl-carrier protein] <=> trans-Tetradec-2-enoyl-[acp] + H2O (R04568, EC 4.2.1.59). Catalysed by 3-hydroxyacyl-[acyl-carrier-protein] dehydratase: Z664_00920.
24) trans-Tetradec-2-enoyl-[acp] <=> Tetradecanoyl-[acp]. Tetradecanoyl-[acp] + NAD+ <=> trans-Tetradec-2-enoyl-[acp] + NADH + H+ (R04966, EC 1.3.1.9). Catalysed by enoyl-[acyl-carrier protein] reductase / trans-2-enoyl-CoA reductase (NAD+): Z664_01750.
25) Tetradecanoyl-[acp] + Malonyl-[acyl-carrier protein] <=> 3-Oxohexadecanoyl-[acp]. Tetradecanoyl-[acp] + Malonyl-[acyl-carrier protein] <=> 3-Oxohexadecanoyl-[acp] + CO2 + Acyl-carrier protein (R04968, EC 2.3.1.179). Catalysed by 3-oxoacyl-[acyl-carrier-protein] synthase II: Z664_02970.
26) 3-Oxohexadecanoyl-[acp] <=> (3R)-3-Hydroxypalmitoyl-[acyl-carrier protein]. (3R)-3-Hydroxypalmitoyl-[acyl-carrier protein] + NADP+ <=> 3-Oxohexadecanoyl-[acp] + NADPH + H+ (R04543, EC 1.1.1.100). Catalysed by 3-oxoacyl-[acyl-carrier protein] reductase: fabG.
27) (3R)-3-Hydroxypalmitoyl-[acyl-carrier protein] <=> trans-Hexadec-2-enoyl-[acp]. (3R)-3-Hydroxypalmitoyl-[acyl-carrier protein] <=> trans-Hexadec-2-enoyl-[acp] + H2O (R04544, EC 4.2.1.59). Catalysed by 3-hydroxyacyl-[acyl-carrier-protein] dehydratase: Z664_00920.
28) trans-Hexadec-2-enoyl-[acp] <=> Hexadecanoyl-[acp]. Hexadecanoyl-[acp] + NAD+ <=> trans-Hexadec-2-enoyl-[acp] + NADH + H+ (R04969, EC 1.3.1.9). Catalysed by enoyl-[acyl-carrier protein] reductase / trans-2-enoyl-CoA reductase (NAD+): Z664_01750.

Reaction sequence 2:
1) ADP <=> dADP. dADP + Thioredoxin disulfide + H2O <=> Thioredoxin + ADP (R02017, EC 1.17.4.1). Catalysed by ribonucleoside-diphosphate reductase alpha chain: Z664_00525; ribonucleoside-diphosphate reductase beta chain: Z664_00520.
2) dADP <=> dATP. ATP + dADP <=> ADP + dATP (R01137, EC 2.7.4.6). Catalysed by nucleoside-diphosphate kinase: Z664_02145.
3) New starting compound: GDP <=> dGDP. dGDP + Thioredoxin disulfide + H2O <=> GDP + Thioredoxin (R02019, EC 1.17.4.1). Catalysed by ribonucleoside-diphosphate reductase alpha chain: Z664_00525; ribonucleoside-diphosphate reductase beta chain: Z664_00520.
4) dGDP <=> dGTP. ATP + dGDP <=> ADP + dGTP (R01857, EC 2.7.4.6). Catalysed by nucleoside-diphosphate kinase: Z664_02145.
5) New starting compound: CDP <=> dCDP. dCDP + Thioredoxin disulfide + H2O <=> Thioredoxin + CDP (R02024, EC 1.17.4.1). Catalysed by ribonucleoside-diphosphate reductase alpha chain: Z664_00525; ribonucleoside-diphosphate reductase beta chain: Z664_00520.
6) dCDP <=> dCTP. ATP + dCDP <=> ADP + dCTP (R02326, EC 2.7.4.6). Catalysed by nucleoside-diphosphate kinase: Z664_02145.
7) New starting compound: UDP <=> dUDP. dUDP + Thioredoxin disulfide + H2O <=> Thioredoxin + UDP (R02018, EC 1.17.4.1). Catalysed by ribonucleoside-diphosphate reductase alpha chain: Z664_00525; ribonucleoside-diphosphate reductase beta chain: Z664_00520.
8) dUDP <=> dUTP. ATP + dUDP <=> ADP + dUTP (R02331, EC 2.7.4.6). Catalysed by nucleoside-diphosphate kinase: Z664_02145.

Reaction sequence 3:
1) Phosphoenolpyruvate + D-Erythrose 4-phosphate <=> 2-Dehydro-3-deoxy-D-arabino-heptonate 7-phosphate. Phosphoenolpyruvate + D-Erythrose 4-phosphate + H2O <=> 2-Dehydro-3-deoxy-D-arabino-heptonate 7-phosphate + Orthophosphate (R01826, EC 2.5.1.54). Catalysed by 3-deoxy-7-phosphoheptulonate synthase: Z664_02515.
2) 2-Dehydro-3-deoxy-D-arabino-heptonate 7-phosphate <=> 3-Dehydroquinate. 2-Dehydro-3-deoxy-D-arabino-heptonate 7-phosphate <=> 3-Dehydroquinate + Orthophosphate (R03083, EC 4.2.3.4). Catalysed by 3-dehydroquinate synthase: Z664_00130.
3) 3-Dehydroquinate <=> 3-Dehydroshikimate. 3-Dehydroquinate <=> 3-Dehydroshikimate + H2O (R03084, EC 4.2.1.10). Catalysed by 3-dehydroquinate dehydratase I: Z664_03045.
4) 3-Dehydroshikimate <=> Shikimate. Shikimate + NADP+ <=> 3-Dehydroshikimate + NADPH + H+ (R02413, EC 1.1.1.25). Catalysed by shikimate dehydrogenase: Z664_00125.
5) Shikimate <=> Shikimate 3-phosphate. ATP + Shikimate <=> ADP + Shikimate 3-phosphate (R02412, EC 2.7.1.71). Catalysed by shikimate kinase: aroK (Z664_00135).
6) Shikimate 3-phosphate <=> 5-O-(1-Carboxyvinyl)-3-phosphoshikimate. Phosphoenolpyruvate + Shikimate 3-phosphate <=> Orthophosphate + 5-O-(1-Carboxyvinyl)-3-phosphoshikimate (R03460, EC 2.5.1.19). Catalysed by 3-phosphoshikimate 1-carboxyvinyltransferase: Z664_02925.
7) 5-O-(1-Carboxyvinyl)-3-phosphoshikimate <=> Chorismate. 5-O-(1-Carboxyvinyl)-3-phosphoshikimate <=> Chorismate + Orthophosphate (R01714, EC 4.2.3.5). Catalysed by chorismate synthase: Z664_02390.

Reaction sequence 4:
1) Oxaloacetate + Acetyl-CoA <=> Citrate. Citrate + CoA <=> Acetyl-CoA + H2O + Oxaloacetate (R00351, EC 2.3.3.1). Catalysed by citrate synthase: gltA (Z664_00810).
2) Citrate <=> Isocitrate. Citrate <=> cis-Aconitate + H2O (R01325, EC 4.2.1.3). Catalysed by aconitate hydratase A / 2-methylisocitrate dehydratase: Z664_00365. Then: Isocitrate <=> cis-Aconitate + H2O (R01900, EC 4.2.1.3). Catalysed by aconitate hydratase A / 2-methylisocitrate dehydratase: Z664_00365. Alternatively: Citrate <=> Isocitrate (R01324, EC 4.2.1.3). Catalysed by aconitate hydratase A / 2-methylisocitrate dehydratase: Z664_00365.
3) Isocitrate <=> 2-Oxoglutarate. Isocitrate + NADP+ <=> Oxalosuccinate + NADPH + H+ (R01899, EC 1.1.1.42). Catalysed by isocitrate dehydrogenase: Z664_02745. Then: Oxalosuccinate <=> 2-Oxoglutarate + CO2 (R00268, EC 1.1.1.42). Catalysed by isocitrate dehydrogenase: Z664_02745. Alternatively: Isocitrate + NADP+ <=> 2-Oxoglutarate + CO2 + NADPH + H+ (R00267, EC 1.1.1.42). Catalysed by isocitrate dehydrogenase: Z664_02745.

Reaction sequence 5:
1) D-Fructose 6-phosphate <=> D-Glucosamine 6-phosphate. L-Glutamine + D-Fructose 6-phosphate <=> L-Glutamate + D-Glucosamine 6-phosphate (R00768, EC 2.6.1.16). Catalysed by glutamine---fructose-6-phosphate transaminase (isomerizing): Z664_00220.
2) D-Glucosamine 6-phosphate <=> alpha-D-Glucosamine 1-phosphate. alpha-D-Glucosamine 1-phosphate <=> D-Glucosamine 6-phosphate (R02060, EC 5.4.2.10). Catalysed by phosphoglucosamine mutase: glmM (Z664_02230).
3) alpha-D-Glucosamine 1-phosphate <=> N-Acetyl-alpha-D-glucosamine 1-phosphate. Acetyl-CoA + alpha-D-Glucosamine 1-phosphate <=> CoA + N-Acetyl-alpha-D-glucosamine 1-phosphate (R05332, EC 2.3.1.157). Catalysed by bifunctional UDP-N-acetylglucosamine pyrophosphorylase / glucosamine-1-phosphate N-acetyltransferase: glmU (Z664_00060).
4) N-Acetyl-alpha-D-glucosamine 1-phosphate <=> UDP-N-acetyl-alpha-D-glucosamine. UTP + N-Acetyl-alpha-D-glucosamine 1-phosphate <=> Diphosphate + UDP-N-acetyl-alpha-D-glucosamine (R00416, EC 2.7.7.23). Catalysed by bifunctional UDP-N-acetylglucosamine pyrophosphorylase / glucosamine-1-phosphate N-acetyltransferase: glmU.
5) UDP-N-acetyl-alpha-D-glucosamine <=> UDP-N-acetyl-3-(1-carboxyvinyl)-D-glucosamine. Phosphoenolpyruvate + UDP-N-acetyl-alpha-D-glucosamine <=> UDP-N-acetyl-3-(1-carboxyvinyl)-D-glucosamine + Orthophosphate (R00660, EC 2.5.1.7). Catalysed by UDP-N-acetylglucosamine 1-carboxyvinyltransferase: Z664_01165.
6) UDP-N-acetyl-3-(1-carboxyvinyl)-D-glucosamine <=> UDP-N-acetylmuramate. UDP-N-acetylmuramate + NAD+ <=> UDP-N-acetyl-3-(1-carboxyvinyl)-D-glucosamine + NADH + H+ (R03191, EC 1.3.1.98). Catalysed by UDP-N-acetylmuramate dehydrogenase: Z664_01420. Alternatively: UDP-N-acetylmuramate + NADP+ <=> UDP-N-acetyl-3-(1-carboxyvinyl)-D-glucosamine + NADPH + H+ (R03192, EC 1.3.1.98). Catalysed by UDP-N-acetylmuramate dehydrogenase: Z664_01420.

Reaction sequence 6:
1) Glycerone phosphate <=> D-Glyceraldehyde 3-phosphate. D-Glyceraldehyde 3-phosphate <=> Glycerone phosphate (R01015, EC 5.3.1.1). Catalysed by triosephosphate isomerase (TIM): Z664_00690.
2) D-Glyceraldehyde 3-phosphate <=> 3-Phospho-D-glyceroyl phosphate. D-Glyceraldehyde 3-phosphate + Orthophosphate + NAD+ <=> 3-Phospho-D-glyceroyl phosphate + NADH + H+ (R01061, EC 1.2.1.12). Catalysed by glyceraldehyde 3-phosphate dehydrogenase (phosphorylating): gapA (Z664_00210).
3) 3-Phospho-D-glyceroyl phosphate <=> 3-Phospho-D-glycerate. ATP + 3-Phospho-D-glycerate <=> ADP + 3-Phospho-D-glyceroyl phosphate (R01512, EC 2.7.2.3). Catalysed by phosphoglycerate kinase: Z664_00205.
4) 3-Phospho-D-glycerate <=> 2-Phospho-D-glycerate. 2-Phospho-D-glycerate <=> 3-Phospho-D-glycerate (R01518, EC 5.4.2.12). Catalysed by 2,3-bisphosphoglycerate-independent phosphoglycerate mutase: Z664_00545.
5) 2-Phospho-D-glycerate <=> Phosphoenolpyruvate. 2-Phospho-D-glycerate <=> Phosphoenolpyruvate + H2O (R00658, EC 4.2.1.11). Catalysed by enolase 1/2/3: eno (Z664_00440).
6) Phosphoenolpyruvate <=> Pyruvate. ATP + Pyruvate <=> ADP + Phosphoenolpyruvate (R00200, EC 2.7.1.40). Catalysed by pyruvate kinase: Z664_00200.

Reaction sequence 7:
1) UDP <=> dUDP. Reaction R02018 (Z664_00525, Z664_00520), as in step 7 of reaction sequence 2.
2) dUDP <=> dUTP. Reaction R02331 (Z664_02145), as in step 8 of reaction sequence 2.
3) dUTP <=> dUMP. dUTP + H2O <=> dUMP + Diphosphate (R02100, EC 3.6.1.23). Catalysed by dUTP diphosphatase: Z664_01800.
4) dUMP <=> dTMP. dUMP + 5,10-Methylenetetrahydrofolate <=> Dihydrofolate + dTMP (R02101, EC 2.1.1.45). Catalysed by thymidylate synthase: Z664_00540.
5) dTMP <=> dTDP. ATP + dTMP <=> ADP + dTDP (R02094, EC 2.7.4.9). Catalysed by dTMP kinase: Z664_02980.
6) dTDP <=> dTTP. ATP + dTDP <=> ADP + dTTP (R02093, EC 2.7.4.6). Catalysed by nucleoside-diphosphate kinase: Z664_02145.

Reaction sequence 8:
1) IMP <=> Xanthosine 5'-phosphate. IMP + NAD+ + H2O <=> Xanthosine 5'-phosphate + NADH + H+ (R01130, EC 1.1.1.205). Catalysed by IMP dehydrogenase: Z664_02235.
2) Xanthosine 5'-phosphate <=> GMP. ATP + Xanthosine 5'-phosphate + Ammonia <=> AMP + Diphosphate + GMP (R01230, EC 6.3.5.2). Catalysed by GMP synthase (glutamine-hydrolysing): guaA (Z664_02240). Alternatively: ATP + Xanthosine 5'-phosphate + L-Glutamine + H2O <=> AMP + Diphosphate + GMP + L-Glutamate (R01231, EC 6.3.5.2). Catalysed by GMP synthase (glutamine-hydrolysing): guaA.
3) GMP <=> GDP. ATP + GMP <=> ADP + GDP (R00332, EC 2.7.4.8). Catalysed by guanylate kinase: gmk (Z664_01820).
4) GDP <=> GTP. ATP + GDP <=> ADP + GTP (R00330, EC 2.7.4.6). Catalysed by nucleoside-diphosphate kinase: Z664_02145.

Reaction sequence 9:
1) UMP <=> UDP. ATP + UMP <=> ADP + UDP (R00158, EC 2.7.4.22). Catalysed by uridylate kinase: Z664_00870.
2) UDP <=> UTP. ATP + UDP <=> ADP + UTP (R00156, EC 2.7.4.6). Catalysed by nucleoside-diphosphate kinase: Z664_02145.
3) UTP <=> CTP. ATP + UTP + Ammonia <=> ADP + Orthophosphate + CTP (R00571, EC 6.3.4.2). Catalysed by CTP synthase: pyrG (Z664_00430). Alternatively: ATP + UTP + L-Glutamine + H2O <=> ADP + Orthophosphate + CTP + L-Glutamate (R00573, EC 6.3.4.2). Catalysed by CTP synthase: pyrG.
4) CTP <=> CDP. ATP + CDP <=> ADP + CTP (R00570, EC 2.7.4.6). Catalysed by nucleoside-diphosphate kinase: Z664_02145.

Reaction sequence 10:
1) L-Aspartate <=> Iminoaspartate. L-Aspartate + Oxygen <=> Iminoaspartate + Hydrogen peroxide (R00481, EC 1.4.3.16). Catalysed by L-aspartate oxidase: nadB (Z664_01355).
2) Iminoaspartate <=> Quinolinate. Quinolinate + 2 H2O + Orthophosphate <=> Iminoaspartate + Glycerone phosphate (R04292, EC 2.5.1.72). Catalysed by quinolinate synthase: nadA (Z664_02815).
3) Quinolinate <=> Nicotinate D-ribonucleotide. Nicotinate D-ribonucleotide + Diphosphate + CO2 <=> Quinolinate + 5-Phospho-alpha-D-ribose 1-diphosphate (R03348, EC 2.4.2.19). Catalysed by nicotinate-nucleotide pyrophosphorylase (carboxylating): nadC (Z664_01340).
4) Nicotinate D-ribonucleotide <=> Deamino-NAD+. ATP + Nicotinate D-ribonucleotide <=> Diphosphate + Deamino-NAD+ (R03005, EC 2.7.7.18). Catalysed by nicotinate-nucleotide adenylyltransferase: nadD (Z664_02865).
5) Deamino-NAD+ <=> NAD+. ATP + Deamino-NAD+ + L-Glutamine + H2O <=> AMP + Diphosphate + NAD+ + L-Glutamate (R00257, EC 6.3.5.1). Catalysed by NAD+ synthase (glutamine-hydrolysing): nadE (Z664_02345).

Reaction sequence 11:
1) Pantothenate <=> D-4'-Phosphopantothenate. ATP + Pantothenate <=> ADP + D-4'-Phosphopantothenate (R03018, EC 2.7.1.33). Catalysed by type I pantothenate kinase: coaA (Z664_01505).
2) D-4'-Phosphopantothenate <=> (R)-4'-Phosphopantothenoyl-L-cysteine. CTP + D-4'-Phosphopantothenate + L-Cysteine <=> CMP + Diphosphate + (R)-4'-Phosphopantothenoyl-L-cysteine (R04231, EC 6.3.2.5). Catalysed by phosphopantothenoylcysteine decarboxylase / phosphopantothenate---cysteine ligase: coaBC (Z664_02400).
3) (R)-4'-Phosphopantothenoyl-L-cysteine <=> Pantetheine 4'-phosphate. (R)-4'-Phosphopantothenoyl-L-cysteine <=> Pantetheine 4'-phosphate + CO2 (R03269, EC 4.1.1.36). Catalysed by phosphopantothenoylcysteine decarboxylase / phosphopantothenate---cysteine ligase: coaBC.
4) Pantetheine 4'-phosphate <=> Dephospho-CoA. ATP + Pantetheine 4'-phosphate <=> Diphosphate + Dephospho-CoA (R03035, EC 2.7.7.3). Catalysed by pantetheine-phosphate adenylyltransferase: coaD (Z664_01780).
5) Dephospho-CoA <=> CoA. ATP + Dephospho-CoA <=> ADP + CoA (R00130, EC 2.7.1.24). Catalysed by dephospho-CoA kinase: coaE (Z664_01455).

Reaction sequence 12:
1) Pimeloyl-[acyl-carrier protein] <=> 8-Amino-7-oxononanoate. Pimeloyl-[acyl-carrier protein] + L-Alanine <=> 8-Amino-7-oxononanoate + Acyl-carrier protein + CO2 (R10124, EC 2.3.1.47). Catalysed by 8-amino-7-oxononanoate synthase: bioF (Z664_02680).
2) New starting compound: Pimeloyl-CoA <=> 8-Amino-7-oxononanoate. Pimeloyl-CoA + L-Alanine <=> 8-Amino-7-oxononanoate + CoA + CO2 (R03210, EC 2.3.1.47). Catalysed by 8-amino-7-oxononanoate synthase: bioF.
3) 8-Amino-7-oxononanoate <=> 7,8-Diaminononanoate. S-Adenosyl-L-methionine + 8-Amino-7-oxononanoate <=> S-Adenosyl-4-methylthio-2-oxobutanoate + 7,8-Diaminononanoate (R03231, EC 2.6.1.62). Catalysed by adenosylmethionine---8-amino-7-oxononanoate aminotransferase: bioA (Z664_02690).
4) 7,8-Diaminononanoate <=> Dethiobiotin. ATP + 7,8-Diaminononanoate + CO2 <=> ADP + Orthophosphate + Dethiobiotin (R03182, EC 6.3.3.3). Catalysed by dethiobiotin synthetase: bioD (Z664_02665).
5) Dethiobiotin <=> Biotin. Dethiobiotin + Sulfur donor + 2 S-Adenosyl-L-methionine + 2 e- + 2 H+ <=> Biotin + 2 L-Methionine + 2 5'-Deoxyadenosine (R01078, EC 2.8.1.6). Catalysed by biotin synthase: bioB (Z664_02685).

Reaction sequence 13:
1) IMP <=> N6-(1,2-Dicarboxyethyl)-AMP. GTP + IMP + L-Aspartate <=> GDP + Orthophosphate + N6-(1,2-Dicarboxyethyl)-AMP (R01135, EC 6.3.4.4). Catalysed by adenylosuccinate synthase: Z664_02545.
2) N6-(1,2-Dicarboxyethyl)-AMP <=> AMP. N6-(1,2-Dicarboxyethyl)-AMP <=> Fumarate + AMP (R01083, EC 4.3.2.2). Catalysed by adenylosuccinate lyase: Z664_02310.
3) AMP <=> ADP. ATP + AMP <=> 2 ADP (R00127, EC 2.7.4.3). Catalysed by adenylate kinase: Z664_02015.
4) ADP <=> ATP. ATP + NDP <=> ADP + Nucleoside triphosphate (R00331, EC 2.7.4.6). Catalysed by nucleoside-diphosphate kinase: Z664_02145.

Reaction sequence 14:
1) D-Ribulose 5-phosphate <=> D-Arabinose 5-phosphate. D-Arabinose 5-phosphate <=> D-Ribulose 5-phosphate (R01530, EC 5.3.1.13). Catalysed by arabinose-5-phosphate isomerase: Z664_01170.
2) D-Arabinose 5-phosphate <=> 3-Deoxy-D-manno-octulosonate 8-phosphate. 3-Deoxy-D-manno-octulosonate 8-phosphate + Orthophosphate <=> Phosphoenolpyruvate + D-Arabinose 5-phosphate + H2O (R03254, EC 2.5.1.55). Catalysed by 2-dehydro-3-deoxyphosphooctonate aldolase (KDO 8-P synthase): Z664_00435.
3) 3-Deoxy-D-manno-octulosonate 8-phosphate <=> 3-Deoxy-D-manno-octulosonate. 3-Deoxy-D-manno-octulosonate 8-phosphate + H2O <=> 3-Deoxy-D-manno-octulosonate + Orthophosphate (R03350, EC 3.1.3.45). Catalysed by 3-deoxy-D-manno-octulosonate 8-phosphate phosphatase (KDO 8-P phosphatase): Z664_01175.
4) 3-Deoxy-D-manno-octulosonate <=> CMP-3-deoxy-D-manno-octulosonate. CTP + 3-Deoxy-D-manno-octulosonate <=> Diphosphate + CMP-3-deoxy-D-manno-octulosonate (R03351, EC 2.7.7.38). Catalysed by 3-deoxy-manno-octulosonate cytidylyltransferase (CMP-KDO synthetase): Z664_01080.

Reaction sequence 15 (genes listed for only part of it):
1) Acetyl-CoA <=> Malonyl-CoA. ATP + Acetyl-CoA + HCO3- <=> ADP + Orthophosphate + Malonyl-CoA (R00742, EC 6.4.1.2). Catalysed by acetyl-CoA carboxylase, biotin carboxylase subunit: Z664_00355; acetyl-CoA carboxylase carboxyl transferase subunit alpha: Z664_00570; acetyl-CoA carboxylase carboxyl transferase subunit beta: Z664_02410; acetyl-CoA carboxylase biotin carboxyl carrier protein: Z664_00360.
2) Malonyl-CoA <=> Malonyl-[acyl-carrier protein]. Malonyl-CoA + Acyl-carrier protein <=> CoA + Malonyl-[acyl-carrier protein] (R01626, EC 2.3.1.39). Catalysed by [acyl-carrier-protein] S-malonyltransferase: Z664_02955.
3) From the substrate of step 1: Acetyl-CoA <=> Acetyl-[acyl-carrier protein]. Reaction R01624. No gene is listed for this step.
4) Acetyl-[acyl-carrier protein] + Malonyl-[acyl-carrier protein] <=> Acetoacetyl-[acp]. Reaction R04355 (Z664_02970), as in step 1 of reaction sequence 1.
* Alternative to steps 3-4: Acetyl-CoA + Malonyl-[acyl-carrier protein] <=> Acetoacetyl-[acp]. Acetyl-CoA + Malonyl-[acyl-carrier protein] <=> Acetoacetyl-[acp] + CoA + CO2 (R10707, EC 2.3.1.180). Catalysed by 3-oxoacyl-[acyl-carrier-protein] synthase III: Z664_02950.

Reaction sequence 16:
1) Octanoyl-[acp] <=> [Lipoyl-carrier protein E2]-N6-octanoyl-L-lysine. Octanoyl-[acp] + Lipoyl-carrier protein E2 <=> [Lipoyl-carrier protein E2]-N6-octanoyl-L-lysine + Acyl-carrier protein (R12427, EC 2.3.1.181). Catalysed by lipoyl(octanoyl) transferase: lipB (Z664_02135).
2) [Lipoyl-carrier protein E2]-N6-octanoyl-L-lysine <=> Enzyme N6-(dihydrolipoyl)lysine. [Lipoyl-carrier protein E2]-N6-octanoyl-L-lysine + [Fe-S] cluster scaffold protein carrying a [4Fe-4S]2+ cluster + 2 S-Adenosyl-L-methionine + 2 Reduced [2Fe-2S] ferredoxin + 8 H+ <=> Enzyme N6-(dihydrolipoyl)lysine + [Fe-S] cluster scaffold protein + 2 Hydrogen sulfide + 4 Fe2+ + 2 L-Methionine + 2 5'-Deoxyadenosine + 2 Oxidized [2Fe-2S] ferredoxin (R12423, EC 2.8.1.8). Catalysed by lipoyl synthase: lipA (Z664_02130).
3) From the substrate of step 1: Octanoyl-[acp] <=> [Glycine cleavage system H]-N6-octanoyl-L-lysine. Octanoyl-[acp] + Glycine cleavage system H <=> [Glycine cleavage system H]-N6-octanoyl-L-lysine + Acyl-carrier protein (R12428, EC 2.3.1.181). Catalysed by lipoyl(octanoyl) transferase: lipB.
4) [Glycine cleavage system H]-N6-octanoyl-L-lysine <=> Dihydrolipoylprotein. [Glycine cleavage system H]-N6-octanoyl-L-lysine + [Fe-S] cluster scaffold protein carrying a [4Fe-4S]2+ cluster + 2 S-Adenosyl-L-methionine + 2 Reduced [2Fe-2S] ferredoxin + 8 H+ <=> Dihydrolipoylprotein + [Fe-S] cluster scaffold protein + 2 Hydrogen sulfide + 4 Fe2+ + 2 L-Methionine + 2 5'-Deoxyadenosine + 2 Oxidized [2Fe-2S] ferredoxin (R12424, EC 2.8.1.8). Catalysed by lipoyl synthase: lipA.

Reaction sequence 17:
1) Phosphatidate <=> CDP-diacylglycerol. CTP + Phosphatidate <=> Diphosphate + CDP-diacylglycerol (R01799, EC 2.7.7.41). Catalysed by phosphatidate cytidylyltransferase: Z664_00885.
2) CDP-diacylglycerol <=> Phosphatidylserine. CDP-diacylglycerol + L-Serine <=> CMP + Phosphatidylserine (R01800, EC 2.7.8.8). Catalysed by CDP-diacylglycerol---serine O-phosphatidyltransferase: Z664_01335.
3) Phosphatidylserine <=> Phosphatidylethanolamine. Phosphatidylserine <=> Phosphatidylethanolamine + CO2 (R02055, EC 4.1.1.65). Catalysed by phosphatidylserine decarboxylase: Z664_00265.

Reaction sequence 18 (genes listed for only part of it):
1) GTP <=> Formamidopyrimidine nucleoside triphosphate. GTP + H2O <=> Formamidopyrimidine nucleoside triphosphate (R00428, EC 3.5.4.16). Catalysed by GTP cyclohydrolase IA: folE (Z664_02265).
2) Formamidopyrimidine nucleoside triphosphate <=> 2,5-Diaminopyrimidine nucleoside triphosphate. Formamidopyrimidine nucleoside triphosphate + H2O <=> 2,5-Diaminopyrimidine nucleoside triphosphate + Formate (R05046, EC 3.5.4.16). Catalysed by GTP cyclohydrolase IA: folE.
3) 2,5-Diaminopyrimidine nucleoside triphosphate <=> 2,5-Diamino-6-(5'-triphosphoryl-3',4'-trihydroxy-2'-oxopentyl)-amino-4-oxopyrimidine (R05048, EC 3.5.4.16). Catalysed by GTP cyclohydrolase IA: folE.
4) 2,5-Diamino-6-(5'-triphosphoryl-3',4'-trihydroxy-2'-oxopentyl)-amino-4-oxopyrimidine <=> 7,8-Dihydroneopterin 3'-triphosphate. 7,8-Dihydroneopterin 3'-triphosphate + H2O <=> 2,5-Diamino-6-(5'-triphosphoryl-3',4'-trihydroxy-2'-oxopentyl)-amino-4-oxopyrimidine (R04639, EC 3.5.4.16). Catalysed by GTP cyclohydrolase IA: folE.
5) 7,8-Dihydroneopterin 3'-triphosphate <=> Dihydroneopterin phosphate. Reaction R04638. No gene is listed for this step.
6) Dihydroneopterin phosphate <=> 7,8-Dihydroneopterin. Reaction R04621. No gene is listed for this step.
7) 7,8-Dihydroneopterin <=> 6-(Hydroxymethyl)-7,8-dihydropterin. 7,8-Dihydroneopterin <=> Glycolaldehyde + 6-(Hydroxymethyl)-7,8-dihydropterin (R03504, EC 4.1.2.25). Catalysed by 7,8-dihydroneopterin aldolase/epimerase/oxygenase: folB (Z664_01285).
8) 6-(Hydroxymethyl)-7,8-dihydropterin <=> 6-Hydroxymethyl-7,8-dihydropterin diphosphate. ATP + 6-(Hydroxymethyl)-7,8-dihydropterin <=> AMP + 6-Hydroxymethyl-7,8-dihydropterin diphosphate (R03503, EC 2.7.6.3). Catalysed by 2-amino-4-hydroxy-6-hydroxymethyldihydropteridine diphosphokinase: folK (Z664_01775).
9) From the product of step 7: 6-(Hydroxymethyl)-7,8-dihydropterin <=> Dihydropteroate. 6-(Hydroxymethyl)-7,8-dihydropterin + 4-Aminobenzoate <=> Dihydropteroate + H2O (R03066, EC 2.5.1.15). Catalysed by dihydropteroate synthase: folP (Z664_02225).
10) From the product of step 8: 6-Hydroxymethyl-7,8-dihydropterin diphosphate <=> Dihydropteroate. 6-Hydroxymethyl-7,8-dihydropterin diphosphate + 4-Aminobenzoate <=> Diphosphate + Dihydropteroate (R03067, EC 2.5.1.15). Catalysed by dihydropteroate synthase: folP.
11) Dihydropteroate <=> Dihydrofolate. ATP + Dihydropteroate + L-Glutamate <=> ADP + Orthophosphate + Dihydrofolate (R02237, EC 6.3.2.12, 6.3.2.17). Catalysed by dihydrofolate synthase / folylpolyglutamate synthase: folC (Z664_02415).
12) Dihydrofolate <=> Tetrahydrofolate. Tetrahydrofolate + NAD+ <=> Dihydrofolate + NADH + H+ (R00936, EC 1.5.1.3). Catalysed by dihydrofolate reductase: folA (Z664_01240). Alternatively: Tetrahydrofolate + NADP+ <=> Dihydrofolate + NADPH + H+ (R00939, EC 1.5.1.3). Catalysed by dihydrofolate reductase: folA.

Reaction sequence 19:
1) Acetyl-CoA + Oxaloacetate <=> Citrate. Reaction R00351 (gltA), as in step 1 of reaction sequence 4.
2) Citrate <=> Isocitrate. Reaction R01325 (Z664_00365), as in step 2 of reaction sequence 4. Then: Reaction R01900 (Z664_00365), as in step 2 of reaction sequence 4. Alternatively: Reaction R01324 (Z664_00365), as in step 2 of reaction sequence 4.
3) Isocitrate <=> 2-Oxoglutarate. Reaction R01899 (Z664_02745), as in step 3 of reaction sequence 4. Then: Reaction R00268 (Z664_02745), as in step 3 of reaction sequence 4. Alternatively: Reaction R00267 (Z664_02745), as in step 3 of reaction sequence 4.
4) 2-Oxoglutarate + Enzyme N6-(lipoyl)lysine => [Dihydrolipoyllysine-residue succinyltransferase] S-succinyldihydrolipoyllysine. 2-Oxoglutarate + Thiamin diphosphate <=> 3-Carboxy-1-hydroxypropyl-ThPP + CO2 (R00621, EC 1.2.4.2). Catalysed by 2-oxoglutarate dehydrogenase E1 component: sucA (Z664_00835). Then: 3-Carboxy-1-hydroxypropyl-ThPP + Enzyme N6-(lipoyl)lysine <=> [Dihydrolipoyllysine-residue succinyltransferase] S-succinyldihydrolipoyllysine + Thiamin diphosphate (R03316, EC 1.2.4.2). Catalysed by 2-oxoglutarate dehydrogenase E1 component: sucA. Alternatively: 2-Oxoglutarate + Enzyme N6-(lipoyl)lysine <=> [Dihydrolipoyllysine-residue succinyltransferase] S-succinyldihydrolipoyllysine + CO2 (R01700, EC 1.2.4.2). Catalysed by 2-oxoglutarate dehydrogenase E1 component: sucA.

The pathway described above: Metabolic pathways - Coxiella endosymbiont of Amblyomma americanum
KEGG pathway cea01100
Class: Pathway map
